Model Exported from COBRA Toolbox (emilpaulitz/PCM): MetaCyc:NAD(P)/NADPH interconversion
Organism: an organism or community that the file does not name
5 reactions and 1 gene.

1. NAD kinase (NADK_h), EC 2.7.1.23
   Adenosine 5-triphosphate + NAD+ + 0.0650221 prot_G00381 => NADP+ + Adenosine 5-diphosphate + H+, proton  (chloroplast)
   Genes: ATIshikawa_1G30040
   Rhea 18629, 18630; KEGG R00104; MetaNetX MNXR101882

2. ATP:NADH 2'-phosphotransferase (R00105), EC 2.7.1.86
   Adenosine 5-triphosphate + NADH + 0.44695 prot_standard => NADPH + Adenosine 5-diphosphate + H+, proton  (chloroplast)
   Rhea 12260, 12261; KEGG R00105; MetaNetX MNXR106390
   Note: Evidence and GPR from Uniprot or BRENDA

3. NADPH:NAD+ oxidoreductase (R00112), EC 1.6.1.1, 1.6.1.2, 1.6.1.3
   NADPH + NAD+ + 0.44695 prot_standard => NADH + NADP+  (chloroplast)
   Rhea 11692, 11693; KEGG R00112; MetaNetX MNXR101898

4. NADPH:NAD+ oxidoreductase (reversible) (R00112_REV), EC 1.6.1.1, 1.6.1.2, 1.6.1.3
   NADH + NADP+ + 0.44695 prot_standard => NADPH + NAD+  (chloroplast)
   Rhea 11692, 11693; KEGG R00112; MetaNetX MNXR101898

5. NADP+ 2'-phosphohydrolase (R00118), EC 3.1.3.108
   H2O, water + NADP+ + 0.44695 prot_standard => Orthophosphate + NAD+  (chloroplast)
   Rhea 28050, 28051; KEGG R00118; MetaNetX MNXR101798
   Note: Evidence and GPR from Uniprot or BRENDA